AGORA2 Lactobacillus lindneri TMW 1 2007: Methionine and cysteine metabolism
Organism: Lactobacillus lindneri TMW 1 2007
7 reactions and 5 genes.
Reactions are grouped by the subsystem they have in other AGORA2 strains.

reaction | equation | compartment | EC | gene rule | PMID
L-methionine-S-oxide reductase, reversible | L-Methionine Sulfoxide + Reduced thioredoxin <-> Water + L-methionine + Oxidized thioredoxin | cytoplasm | 1.8.4.13, 1.8.4.14 | BGL34_RS01400 | -
Methionine Adenosyltransferase | ATP + Water + L-methionine -> S-Adenosyl-L-methionine + hydrogenphosphate + Diphosphate | cytoplasm | 2.5.1.6 | BGL34_RS01945 | -
homocysteine S-methyltransferase | S-Adenosyl-L-methionine + L-homocysteine -> S-Adenosyl-L-homocysteine + proton + L-methionine | cytoplasm | 2.1.1.10 | BGL34_RS05870 | -
S-adenosylhomocysteine nucleosidase reversible | S-Adenosyl-L-homocysteine + Water <-> Adenine + S-Ribosyl-L-homocysteine | cytoplasm | 3.2.2.9 | BGL34_RS02225 and BGL34_RS02225 | -
ribosylhomocysteinase | Water + S-Ribosyl-L-homocysteine -> L-homocysteine + D-ribose | cytoplasm | 4.4.1.21 | - | -
Homocysteine Methyltransferase | L-homocysteine + S-Methyl-L-methionine -> proton + 2 L-methionine | cytoplasm | 2.1.1.10 | BGL34_RS05870 | -
2-keto-4-methylthiobutyrate transamination | 2-keto-4-methylthiobutyrate + L-glutamate -> 2-Oxoglutarate + L-methionine | cytoplasm | 2.6.1.5, 2.6.1.57 | BGL34_RS06560 | -

Genes: BGL34_RS02225, BGL34_RS05870, BGL34_RS01945, BGL34_RS01400, BGL34_RS06560